1502943.3 (emmamglass/ProbioticsAndWomensHealth): genome-scale metabolic model of Veillonella seminalis
File 1502943.3.sbml in the GitHub repository emmamglass/ProbioticsAndWomensHealth.

The model has 997 reactions, 1087 metabolites and 758 genes. Metabolites by compartment: cytosol 1039, extracellular 48.
The model file names no subsystems; reactions are grouped by the subsystem or pathway that their identifiers have in BiGG, VMH, KEGG or MetaCyc, so a group may be only a fragment of its pathway.

Subsystems (reactions, genes):
- Reactions with no subsystem: 82, 88
- Purine metabolism: 79, 73
- Pyrimidine metabolism: 52, 46
- Exchange and demand reactions: 49, 0
- Porphyrin and chlorophyll metabolism: 46, 56
- Transport: 43, 0
- Fatty acid biosynthesis: 32, 9
- Arginine and proline metabolism: 24, 24
- Ubiquinone and other terpenoid-quinone biosynthesis: 23, 22
- Cysteine and methionine metabolism: 23, 37
- Glycolysis / Gluconeogenesis: 20, 25
- Lipopolysaccharide biosynthesis: 18, 22
- Valine, leucine and isoleucine biosynthesis: 17, 12
- Pentose phosphate pathway: 17, 24
- Phenylalanine, tyrosine and tryptophan biosynthesis: 16, 23
- One carbon pool by folate: 16, 13
- Folate biosynthesis: 16, 17
- Nicotinate and nicotinamide metabolism: 15, 17
- Glycine, serine and threonine metabolism: 15, 19
- Histidine metabolism: 14, 15
- Alanine, aspartate and glutamate metabolism: 14, 16
- Lysine biosynthesis: 14, 22
- Valine, leucine and isoleucine degradation: 13, 10
- Pantothenate and CoA biosynthesis: 13, 11
- Glyoxylate and dicarboxylate metabolism: 12, 18
- Riboflavin metabolism: 12, 13
- Pyruvate metabolism: 11, 19
- Terpenoid backbone biosynthesis: 11, 10
- Methane metabolism: 11, 13
- Amino sugar and nucleotide sugar metabolism: 11, 11
- Thiamine metabolism: 10, 12
- Galactose metabolism: 9, 8
- Phenylalanine metabolism: 8, 14
- Fatty acid elongation: 8, 2
- Glycerophospholipid metabolism: 8, 7
- Selenocompound metabolism: 7, 21
- Chlorocyclohexane and chlorobenzene degradation: 7, 3
- Sulfur metabolism: 7, 8
- Fatty Acid Degradation: 7, 7
- Benzoate degradation: 7, 7
- Drug metabolism - other enzymes: 7, 6
- Fructose and mannose metabolism: 7, 9
- Glutathione metabolism: 7, 8
- Propanoate metabolism: 6, 14
- Peptidoglycan biosynthesis: 6, 9
- Vitamin B6 metabolism: 6, 3
- Biotin metabolism: 6, 7
- Glucosinolate biosynthesis: 6, 2
- Pentose and glucuronate interconversions: 6, 7
- Butanoate metabolism: 6, 2
- Limonene and pinene degradation: 5, 3
- Nitrogen metabolism: 5, 12
- Steroid hormone biosynthesis: 5, 2
- Starch and sucrose metabolism: 4, 5
- beta-Alanine metabolism: 4, 4
- Tyrosine metabolism: 4, 4
- Xylene degradation: 4, 3
- Aminobenzoate degradation: 3, 4
- Tryptophan metabolism: 3, 4
- Carbon fixation in photosynthetic organisms: 3, 5
- Glycerolipid metabolism: 3, 4
- Citrate cycle (TCA cycle): 3, 9
- Nitrotoluene degradation: 3, 1
- phytyl diphosphate biosynthesis: 3, 1
- D-Glutamine and D-glutamate metabolism: 3, 3
- D-Alanine metabolism: 3, 4
- fatty acid beta-oxidation II (peroxisome): 3, 3
- Caprolactam degradation: 2, 3
- Taurine and hypotaurine metabolism: 2, 4
- Fluorobenzoate degradation: 2, 1
- Toluene degradation: 2, 1
- Styrene degradation: 2, 3
- molybdenum cofactor biosynthesis: 2, 6
- Streptomycin biosynthesis: 2, 2
- Chloroalkane and chloroalkene degradation: 2, 6
- Naphthalene degradation: 2, 1
- Aminoacyl-tRNA biosynthesis: 2, 4
- Arachidonic acid metabolism: 2, 1
- D-Arginine and D-ornithine metabolism: 2, 1
- pyoverdine I biosynthesis: 2, 0
- capsaicin biosynthesis: 2, 0
- citrate lyase activation: 1, 3
- Biosynthesis of unsaturated fatty acids: 1, 1
- superpathway of seleno-compound metabolism: 1, 2
- unsaturated, even numbered fatty acid beta-oxidation: 1, 1
- Butirosin and neomycin biosynthesis: 1, 2
- glycerol degradation V: 1, 2
- Kdo transfer to lipid IVA III (Chlamydia): 1, 3
- Biosynthesis of ansamycins: 1, 2
- cyanate degradation: 1, 3
- superpathway of (Kdo)2-lipid A biosynthesis: 1, 2
- Glycosphingolipid biosynthesis - ganglio series: 1, 1
- S-methyl-5'-thioadenosine degradation III: 1, 1
- Sphingolipid metabolism: 1, 1
- Steroid degradation: 1, 1
- ribose phosphorylation: 1, 1
- Lysine degradation: 1, 1
- Flavone and flavonol biosynthesis: 1, 1
- enterobacterial common antigen biosynthesis: 1, 1
- pyruvate fermentation to acetate and lactate I: 1, 2
- superpathway of cytosolic glycolysis (plants), pyruvate dehydrogenase and TCA cycle: 1, 2
- Phenylpropanoid biosynthesis: 1, 1
- Phosphonate and phosphinate metabolism: 1, 1
- Ascorbate and aldarate metabolism: 1, 1
- iron reduction and absorption: 1, 0
- L-lysine biosynthesis I: 1, 0
- L-methionine biosynthesis IV (archaea): 1, 0
- 1,3-propanediol biosynthesis (engineered): 1, 0
- nitrogen fixation I (ferredoxin): 1, 0

Biomass reaction Biomass Reaction: 0.4 Protein biosynthesis + 0.15 RNA transcription + 0.05 DNA replication + 0.05 Lipid + 0.2 Cofactor Pool + 20 H2O + 20 ATP => Biomass + 20 ADP + 20 Phosphate